Fatty acid synthesis in Campylobacter jejuni subsp jejuni 1336
Subsystem of AGORA2 Campylobacter jejuni subsp jejuni 1336, a genome-scale metabolic model of Campylobacter jejuni subsp jejuni 1336, version 2.01. It holds 99 reactions and 7 genes.

- 2-methylpropionyl-ACP,isobutyryl-ACP + H+ + Malonyl-[acyl-carrier protein] => 4-methyl-3-oxo-pentanoyl-ACP + acyl carrier protein + CO2 in the cytosol. 2-methylpropionyl-ACPmalonyl-[acyl-carrier-protein] C-acyltransferase (decarboxylating) (EC 2.3.1.41), encoded by (C1336_RS01640 or C1336_RS06555) and C1336_RS06000.
- 4-methyl-3-oxo-pentanoyl-ACP + H+ + NADPH <=> 4-methyl-3-hydroxy-pentanoyl-ACP + NADP+ in the cytosol. 4-methyl-3-oxo-pentanoyl-ACPNADP+ oxidoreductase (EC 1.1.1.100), encoded by C1336_RS04465 or C1336_RS06030.
- 3-methylbutanoyl-ACP,isovaleryl-ACP + H+ + Malonyl-[acyl-carrier protein] => 5-methyl-3-oxo-hexanoyl-ACP + acyl carrier protein + CO2 in the cytosol. 3-methylbutanoyl-ACPmalonyl-[acyl-carrier-protein] C-acyltransferase (decarboxylating) (EC 2.3.1.41), encoded by (C1336_RS01640 or C1336_RS06555) and C1336_RS06000.
- 5-methyl-3-oxo-hexanoyl-ACP + H+ + NADPH <=> 5-methyl-3-hydroxy-hexanoyl-ACP + NADP+ in the cytosol. 5-methyl-3-oxo-hexanoyl-ACPNADP+ oxidoreductase (EC 1.1.1.100), encoded by C1336_RS06030 or C1336_RS04465.
- 5-methyl-3-hydroxy-hexanoyl-ACP => 5-methyl-trans-hex-2-enoyl-ACP + H2O in the cytosol. 5-methyl-3-hydroxy-hexanoyl-ACP hydro-lyase (EC 4.2.1.59), no gene assigned.
- 5-methyl-trans-hex-2-enoyl-ACP + H+ + NADH => 5-methyl-hexanoyl-ACP + NAD+ in the cytosol. 5-methyl-trans-hex-2-enoyl-ACPNAD+ oxidoreductase (A-specific) (EC 1.3.1.9), encoded by C1336_RS01235.
- 5-methyl-hexanoyl-ACP + H+ + Malonyl-[acyl-carrier protein] => 7-methyl-3-oxo-octanoyl-ACP + acyl carrier protein + CO2 in the cytosol. 5-methyl-hexanoyl-ACPmalonyl-[acyl-carrier-protein] C-acyltransferase (decarboxylating) (EC 2.3.1.41), encoded by (C1336_RS06555 or C1336_RS01640) and C1336_RS06000.
- 7-methyl-3-oxo-octanoyl-ACP + H+ + NADPH <=> 7-methyl-3-hydroxy-octanoyl-ACP + NADP+ in the cytosol. 7-methyl-3-oxo-octanoyl-ACPNADP+ oxidoreductase (EC 1.1.1.100), encoded by C1336_RS06030 or C1336_RS04465.
- 7-methyl-3-hydroxy-octanoyl-ACP => 7-methyl-trans-oct-2-enoyl-ACP + H2O in the cytosol. 7-methyl-3-hydroxy-octanoyl-ACP hydro-lyase (EC 4.2.1.59), no gene assigned.
- 7-methyl-trans-oct-2-enoyl-ACP + H+ + NADH => 7-methyl-octanoyl-ACP + NAD+ in the cytosol. 7-methyl-trans-oct-2-enoyl-ACPNAD+ oxidoreductase (A-specific) (EC 1.3.1.9), encoded by C1336_RS01235.
- 7-methyl-octanoyl-ACP + H+ + Malonyl-[acyl-carrier protein] => 9-methyl-3-oxo-decanoyl-ACP + acyl carrier protein + CO2 in the cytosol. 7-methyl-octanoyl-ACPmalonyl-[acyl-carrier-protein] C-acyltransferase (decarboxylating) (EC 2.3.1.41), encoded by (C1336_RS01640 or C1336_RS06555) and C1336_RS06000.
- 9-methyl-3-oxo-decanoyl-ACP + H+ + NADPH <=> 9-methyl-3-hydroxy-decanoyl-ACP + NADP+ in the cytosol. 9-methyl-3-oxo-decanoyl-ACPNADP+ oxidoreductase (EC 1.1.1.100), encoded by C1336_RS06030 or C1336_RS04465.
- 9-methyl-3-hydroxy-decanoyl-ACP => 9-methyl-trans-dec-2-enoyl-ACP + H2O in the cytosol. 9-methyl-3-hydroxy-decanoyl-ACP hydro-lyase (EC 4.2.1.59), no gene assigned.
- 9-methyl-trans-dec-2-enoyl-ACP + H+ + NADH => 9-methyl-decanoyl-ACP + NAD+ in the cytosol. 9-methyl-trans-dec-2-enoyl-ACPNAD+ oxidoreductase (A-specific) (EC 1.3.1.9), encoded by C1336_RS01235.
- 9-methyl-decanoyl-ACP + H+ + Malonyl-[acyl-carrier protein] => 11-methyl-3-oxo-dodecanoyl-ACP + acyl carrier protein + CO2 in the cytosol. 9-methyl-decanoyl-ACPmalonyl-[acyl-carrier-protein] C-acyltransferase (decarboxylating) (EC 2.3.1.41), encoded by C1336_RS06000 and (C1336_RS01640 or C1336_RS06555).
- 11-methyl-3-oxo-dodecanoyl-ACP + H+ + NADPH <=> 11-methyl-3-hydroxy-dodecanoyl-ACP + NADP+ in the cytosol. 11-methyl-3-oxo-dodecanoyl-ACPNADP+ oxidoreductase (EC 1.1.1.100), encoded by C1336_RS06030 or C1336_RS04465.
- 11-methyl-3-hydroxy-dodecanoyl-ACP => 11-methyl-trans-dodec-2-enoyl-ACP + H2O in the cytosol. 11-methyl-3-hydroxy-dodecanoyl-ACP hydro-lyase (EC 4.2.1.59), no gene assigned.
- 11-methyl-trans-dodec-2-enoyl-ACP + H+ + NADH => 11-methyl-dodecanoyl-ACP + NAD+ in the cytosol. 11-methyl-trans-dodec-2-enoyl-ACPNAD+ oxidoreductase (A-specific) (EC 1.3.1.9), encoded by C1336_RS01235.
- 11-methyl-dodecanoyl-ACP + H+ + Malonyl-[acyl-carrier protein] => 13-methyl-3-oxo-tetra-decanoyl-ACP + acyl carrier protein + CO2 in the cytosol. 11-methyl-dodecanoyl-ACPmalonyl-[acyl-carrier-protein] C-acyltransferase (decarboxylating) (EC 2.3.1.41), encoded by C1336_RS06000 and (C1336_RS06555 or C1336_RS01640).
- 13-methyl-3-oxo-tetra-decanoyl-ACP + H+ + NADPH <=> 13-methyl-3-hydroxy-tetra-decanoyl-ACP + NADP+ in the cytosol. 13-methyl-3-oxo-tetra-decanoyl-ACPNADP+ oxidoreductase (EC 1.1.1.100), encoded by C1336_RS06030 or C1336_RS04465.
- 13-methyl-3-hydroxy-tetra-decanoyl-ACP => 13-methyl-trans-tetra-dec-2-enoyl-ACP + H2O in the cytosol. 13-methyl-3-hydroxy-tetra-decanoyl-ACP hydro-lyase (EC 4.2.1.59), no gene assigned.
- 13-methyl-trans-tetra-dec-2-enoyl-ACP + H+ + NADH => 13-methyl-tetra-decanoyl-ACP + NAD+ in the cytosol. 13-methyl-trans-tetra-dec-2-enoyl-ACPNAD+ oxidoreductase (A-specific) (EC 1.3.1.9), encoded by C1336_RS01235.
- 13-methyl-tetra-decanoyl-ACP + H+ + Malonyl-[acyl-carrier protein] => 15-methyl-3-oxo-hexa-decanoyl-ACP + acyl carrier protein + CO2 in the cytosol. 13-methyl-tetra-decanoyl-ACPmalonyl-[acyl-carrier-protein] C-acyltransferase (decarboxylating) (EC 2.3.1.41), encoded by C1336_RS06000 and (C1336_RS06555 or C1336_RS01640).
- 15-methyl-3-oxo-hexa-decanoyl-ACP + H+ + NADPH <=> 15-methyl-3-hydroxy-hexa-decanoyl-ACP + NADP+ in the cytosol. 15-methyl-3-oxo-hexa-decanoyl-ACPNADP+ oxidoreductase (EC 1.1.1.100), encoded by C1336_RS06030 or C1336_RS04465.
- 15-methyl-3-hydroxy-hexa-decanoyl-ACP => 15-methyl-trans-hexa-dec-2-enoyl-ACP + H2O in the cytosol. 15-methyl-3-hydroxy-hexa-decanoyl-ACP hydro-lyase (EC 4.2.1.59), no gene assigned.
- 15-methyl-trans-hexa-dec-2-enoyl-ACP + H+ + NADH => 15-methyl-hexa-decanoyl-ACP + NAD+ in the cytosol. 15-methyl-trans-hexa-dec-2-enoyl-ACPNAD+ oxidoreductase (A-specific) (EC 1.3.1.9), encoded by C1336_RS01235.
- 2-methylbutanoyl-ACP,2-methylbutyryl-ACP + H+ + Malonyl-[acyl-carrier protein] => 4-methyl-3-oxo-hexanoyl-ACP + acyl carrier protein + CO2 in the cytosol. 4-methyl-3-oxo-hexanoyl-ACPmalonyl-[acyl-carrier-protein] C-acyltransferase (decarboxylating) (EC 2.3.1.41), encoded by C1336_RS06000 and (C1336_RS01640 or C1336_RS06555).
- 4-methyl-3-oxo-hexanoyl-ACP + H+ + NADPH <=> 4-methyl-3-hydroxy-hexanoyl-ACP + NADP+ in the cytosol. 4-methyl-3-oxo-hexanoyl-ACPNADP+ oxidoreductase (EC 1.1.1.100), encoded by C1336_RS06030 or C1336_RS04465.
- 4-methyl-3-hydroxy-hexanoyl-ACP => 4-methyl-trans-hex-2-enoyl-ACP + H2O in the cytosol. 4-methyl-3-hydroxy-hexanoyl-ACP hydro-lyase (EC 4.2.1.59), no gene assigned.
- 4-methyl-trans-hex-2-enoyl-ACP + H+ + NADH => 4-methyl-hexanoyl-ACP + NAD+ in the cytosol. 4-methyl-trans-hex-2-enoyl-ACPNAD+ oxidoreductase (A-specific) (EC 1.3.1.9), encoded by C1336_RS01235.
- 4-methyl-hexanoyl-ACP + H+ + Malonyl-[acyl-carrier protein] => 6-methyl-3-oxo-octanoyl-ACP + acyl carrier protein + CO2 in the cytosol. 4-methyl-hexanoyl-ACPmalonyl-[acyl-carrier-protein] C-acyltransferase (decarboxylating) (EC 2.3.1.41), encoded by C1336_RS06000 and (C1336_RS01640 or C1336_RS06555).
- 6-methyl-3-oxo-octanoyl-ACP + H+ + NADPH <=> 6-methyl-3-hydroxy-octanoyl-ACP + NADP+ in the cytosol. 6-methyl-3-oxo-octanoyl-ACPNADP+ oxidoreductase (EC 1.1.1.100), encoded by C1336_RS06030 or C1336_RS04465.
- 6-methyl-3-hydroxy-octanoyl-ACP => 6-methyl-trans-oct-2-enoyl-ACP + H2O in the cytosol. 6-methyl-3-hydroxy-octanoyl-ACP hydro-lyase (EC 4.2.1.59), no gene assigned.
- 6-methyl-trans-oct-2-enoyl-ACP + H+ + NADH => 6-methyl-octanoyl-ACP + NAD+ in the cytosol. 6-methyl-trans-oct-2-enoyl-ACPNAD+ oxidoreductase (A-specific) (EC 1.3.1.9), encoded by C1336_RS01235.
- 6-methyl-octanoyl-ACP + H+ + Malonyl-[acyl-carrier protein] => 8-methyl-3-oxo-decanoyl-ACP + acyl carrier protein + CO2 in the cytosol. 6-methyl-octanoyl-ACPmalonyl-[acyl-carrier-protein] C-acyltransferase (decarboxylating) (EC 2.3.1.41), encoded by C1336_RS06000 and (C1336_RS01640 or C1336_RS06555).
- 8-methyl-3-oxo-decanoyl-ACP + H+ + NADPH <=> 8-methyl-3-hydroxy-decanoyl-ACP + NADP+ in the cytosol. 8-methyl-3-oxo-decanoyl-ACPNADP+ oxidoreductase (EC 1.1.1.100), encoded by C1336_RS04465 or C1336_RS06030.
- 8-methyl-3-hydroxy-decanoyl-ACP => 8-methyl-trans-dec-2-enoyl-ACP + H2O in the cytosol. 8-methyl-3-hydroxy-decanoyl-ACP hydro-lyase (EC 4.2.1.59), no gene assigned.
- 8-methyl-trans-dec-2-enoyl-ACP + H+ + NADH => 8-methyl-decanoyl-ACP + NAD+ in the cytosol. 8-methyl-trans-dec-2-enoyl-ACPNAD+ oxidoreductase (A-specific) (EC 1.3.1.9), encoded by C1336_RS01235.
- 8-methyl-decanoyl-ACP + H+ + Malonyl-[acyl-carrier protein] => 10-methyl-3-oxo-dodecanoyl-ACP + acyl carrier protein + CO2 in the cytosol. 8-methyl-decanoyl-ACPmalonyl-[acyl-carrier-protein] C-acyltransferase (decarboxylating) (EC 2.3.1.41), encoded by (C1336_RS06555 or C1336_RS01640) and C1336_RS06000.
- 10-methyl-3-oxo-dodecanoyl-ACP + H+ + NADPH <=> 10-methyl-3-hydroxy-dodecanoyl-ACP + NADP+ in the cytosol. 10-methyl-3-oxo-dodecanoyl-ACPNADP+ oxidoreductase (EC 1.1.1.100), encoded by C1336_RS06030 or C1336_RS04465.
- 10-methyl-3-hydroxy-dodecanoyl-ACP => 10-methyl-trans-dodec-2-enoyl-ACP + H2O in the cytosol. 10-methyl-3-hydroxy-dodecanoyl-ACP hydro-lyase (EC 4.2.1.59), no gene assigned.
- 10-methyl-trans-dodec-2-enoyl-ACP + H+ + NADH => 10-methyl-dodecanoyl-ACP + NAD+ in the cytosol. 10-methyl-trans-dodec-2-enoyl-ACPNAD+ oxidoreductase (A-specific) (EC 1.3.1.9), encoded by C1336_RS01235.
- 10-methyl-dodecanoyl-ACP + H+ + Malonyl-[acyl-carrier protein] => 12-methyl-3-oxo-tetra-decanoyl-ACP + acyl carrier protein + CO2 in the cytosol. 10-methyl-dodecanoyl-ACPmalonyl-[acyl-carrier-protein] C-acyltransferase (decarboxylating) (EC 2.3.1.41), encoded by C1336_RS06000 and (C1336_RS06555 or C1336_RS01640).
- 12-methyl-3-oxo-tetra-decanoyl-ACP + H+ + NADPH <=> 12-methyl-3-hydroxy-tetra-decanoyl-ACP + NADP+ in the cytosol. 12-methyl-3-oxo-tetra-decanoyl-ACPNADP+ oxidoreductase (EC 1.1.1.100), encoded by C1336_RS06030 or C1336_RS04465.
- 12-methyl-3-hydroxy-tetra-decanoyl-ACP => 12-methyl-trans-tetra-dec-2-enoyl-ACP + H2O in the cytosol. 12-methyl-3-hydroxy-tetra-decanoyl-ACP hydro-lyase (EC 4.2.1.59), no gene assigned.
- 12-methyl-trans-tetra-dec-2-enoyl-ACP + H+ + NADH => 12-methyl-tetra-decanoyl-ACP + NAD+ in the cytosol. 12-methyl-trans-tetra-dec-2-enoyl-ACPNAD+ oxidoreductase (A-specific) (EC 1.3.1.9), encoded by C1336_RS01235.
- 12-methyl-tetra-decanoyl-ACP + H+ + Malonyl-[acyl-carrier protein] => 14-methyl-3-oxo-hexa-decanoyl-ACP + acyl carrier protein + CO2 in the cytosol. 12-methyl-tetra-decanoyl-ACPmalonyl-[acyl-carrier-protein] C-acyltransferase (decarboxylating) (EC 2.3.1.41), encoded by C1336_RS06000 and (C1336_RS06555 or C1336_RS01640).
- 14-methyl-3-oxo-hexa-decanoyl-ACP + H+ + NADPH <=> 14-methyl-3-hydroxy-hexa-decanoyl-ACP + NADP+ in the cytosol. 14-methyl-3-oxo-hexa-decanoyl-ACPNADP+ oxidoreductase (EC 1.1.1.100), encoded by C1336_RS06030 or C1336_RS04465.
- 14-methyl-3-hydroxy-hexa-decanoyl-ACP => 14-methyl-trans-hexa-dec-2-enoyl-ACP + H2O in the cytosol. 14-methyl-3-hydroxy-hexa-decanoyl-ACP hydro-lyase (EC 4.2.1.59), no gene assigned.
- 14-methyl-trans-hexa-dec-2-enoyl-ACP + H+ + NADH => 14-methyl-hexa-decanoyl-ACP + NAD+ in the cytosol. 14-methyl-trans-hexa-dec-2-enoyl-ACPNAD+ oxidoreductase (A-specific) (EC 1.3.1.9), encoded by C1336_RS01235.
- 10-methyl-trans-undec-2-enoyl-ACP + H+ + NADH => 10-methyl-undecanoyl-ACP + NAD+ in the cytosol. 10-methyl-trans-undec-2-enoyl-ACPNAD+ oxidoreductase (A-specific) (EC 1.3.1.9), encoded by C1336_RS01235.
- 10-methyl-undecanoyl-ACP + H+ + Malonyl-[acyl-carrier protein] => 12-methyl-3-oxo-tridecanoyl-ACP + acyl carrier protein + CO2 in the cytosol. 10-methyl-undecanoyl-ACPmalonyl-[acyl-carrier-protein] C-acyltransferase (decarboxylating) (EC 2.3.1.41), encoded by C1336_RS06000 and (C1336_RS06555 or C1336_RS01640).
- 12-methyl-3-oxo-tridecanoyl-ACP + H+ + NADPH <=> 12-methyl-3-hydroxy-tridecanoyl-ACP + NADP+ in the cytosol. 12-methyl-3-oxo-tridecanoyl-ACPNADP+ oxidoreductase (EC 1.1.1.100), encoded by C1336_RS04465 or C1336_RS06030.
- 12-methyl-trans-tridec-2-enoyl-ACP + H+ + NADH => 12-methyl-tridecanoyl-ACP + NAD+ in the cytosol. 12-methyl-trans-tridec-2-enoyl-ACPNAD+ oxidoreductase (A-specific) (EC 1.3.1.9), encoded by C1336_RS01235.
- 12-methyl-tridecanoyl-ACP + H+ + Malonyl-[acyl-carrier protein] => 14-methyl-3-oxo-pentadecanoyl-ACP + acyl carrier protein + CO2 in the cytosol. 12-methyl-tridecanoyl-ACPmalonyl-[acyl-carrier-protein] C-acyltransferase (decarboxylating) (EC 2.3.1.41), encoded by C1336_RS06000 and (C1336_RS01640 or C1336_RS06555).
- 14-methyl-3-oxo-pentadecanoyl-ACP + H+ + NADPH <=> 14-methyl-3-hydroxy-pentadecanoyl-ACP + NADP+ in the cytosol. 14-methyl-3-oxo-pentadecanoyl-ACPNADP+ oxidoreductase (EC 1.1.1.100), encoded by C1336_RS06030 or C1336_RS04465.
- 14-methyl-trans-pentadec-2-enoyl-ACP + H+ + NADH => 14-methyl-pentadecanoyl-ACP + NAD+ in the cytosol. 14-methyl-trans-pentadec-2-enoyl-ACPNAD+ oxidoreductase (A-specific) (EC 1.3.1.9), encoded by C1336_RS01235.
- H+ + NADH + trans-Hexadec-2-enoyl-[acyl-carrier protein] => NAD+ + Palmitoyl-ACP (n-C16:0ACP) in the cytosol. enoyl-[acyl-carrier-protein] reductase (NADH) (n-C16:0) (EC 1.3.1.9), encoded by C1336_RS01235.
- H+ + Malonyl-[acyl-carrier protein] + Palmitoyl-ACP (n-C16:0ACP) => 3-Oxooctadecanoyl-[acyl-carrier protein] + acyl carrier protein + CO2 in the cytosol. 3-oxoacyl-[acyl-carrier-protein] synthase (n-C18:0) (EC 2.3.1.41), encoded by C1336_RS06000 and (C1336_RS06555 or C1336_RS01640).
- 3-Oxooctadecanoyl-[acyl-carrier protein] + H+ + NADPH <=> (R)-3-Hydroxyoctadecanoyl-[acyl-carrier protein] + NADP+ in the cytosol. 3-oxoacyl-[acyl-carrier-protein] reductase (n-C18:0) (EC 1.1.1.100), encoded by C1336_RS06030 or C1336_RS04465.
- H+ + NADH + trans-octadec-2-enoyl-[acyl-carrier protein] => NAD+ + Octadecanoyl-ACP (n-C18:0ACP) in the cytosol. enoyl-[acyl-carrier-protein] reductase (NADH) (n-C18:0) (EC 1.3.1.9), encoded by C1336_RS01235.
- 4-methyl-trans-pent-2-enoyl-ACP + H+ + NADH => 4-methyl-pentanoyl-ACP + NAD+ in the cytosol. 4-methyl-trans-pent-2-enoyl-ACPNAD+ oxidoreductase (A-specific) (EC 1.3.1.9), encoded by C1336_RS01235.
- 4-methyl-pentanoyl-ACP + H+ + Malonyl-[acyl-carrier protein] => 6-methyl-3-oxo-heptanoyl-ACP + acyl carrier protein + CO2 in the cytosol. 4-methyl-pentanoyl-ACPmalonyl-[acyl-carrier-protein] C-acyltransferase (decarboxylating) (EC 2.3.1.41), encoded by C1336_RS06000 and (C1336_RS01640 or C1336_RS06555).
- 6-methyl-3-oxo-heptanoyl-ACP + H+ + NADPH <=> 6-methyl-3-hydroxy-heptanoyl-ACP + NADP+ in the cytosol. 6-methyl-3-oxo-heptanoyl-ACPNADP+ oxidoreductase (EC 1.1.1.100), encoded by C1336_RS04465 or C1336_RS06030.
- 6-methyl-trans-hept-2-enoyl-ACP + H+ + NADH => 6-methyl-heptanoyl-ACP + NAD+ in the cytosol. 6-methyl-trans-hept-2-enoyl-ACPNAD+ oxidoreductase (A-specific) (EC 1.3.1.9), encoded by C1336_RS01235.
- 6-methyl-heptanoyl-ACP + H+ + Malonyl-[acyl-carrier protein] => 8-methyl-3-oxo-nonanoyl-ACP + acyl carrier protein + CO2 in the cytosol. 6-methyl-heptanoyl-ACPmalonyl-[acyl-carrier-protein] C-acyltransferase (decarboxylating) (EC 2.3.1.41), encoded by (C1336_RS01640 or C1336_RS06555) and C1336_RS06000.
- 8-methyl-3-oxo-nonanoyl-ACP + H+ + NADPH <=> 8-methyl-3-hydroxy-nonanoyl-ACP + NADP+ in the cytosol. 8-methyl-3-oxo-nonanoyl-ACPNADP+ oxidoreductase (EC 1.1.1.100), encoded by C1336_RS06030 or C1336_RS04465.
- 8-methyl-trans-non-2-enoyl-ACP + H+ + NADH => 8-methyl-nonanoyl-ACP + NAD+ in the cytosol. 8-methyl-trans-non-2-enoyl-ACPNAD+ oxidoreductase (A-specific) (EC 1.3.1.9), encoded by C1336_RS01235.
- 8-methyl-nonanoyl-ACP + H+ + Malonyl-[acyl-carrier protein] => 10-methyl-3-oxo-undecanoyl-ACP + acyl carrier protein + CO2 in the cytosol. 8-methyl-nonanoyl-ACPmalonyl-[acyl-carrier-protein] C-acyltransferase (decarboxylating) (EC 2.3.1.41), encoded by (C1336_RS06555 or C1336_RS01640) and C1336_RS06000.
- 10-methyl-3-oxo-undecanoyl-ACP + H+ + NADPH <=> 10-methyl-3-hydroxy-undecanoyl-ACP + NADP+ in the cytosol. 10-methyl-3-oxo-undecanoyl-ACPNADP+ oxidoreductase (EC 1.1.1.100), encoded by C1336_RS04465 or C1336_RS06030.
- ATP + CoA + tetradecanoate (n-C14:0) => AMP + Diphosphate + Tetradecanoyl-CoA (n-C14:0CoA) in the cytosol. Fatty-Acid- Coenzyme A Ligase (Tetradecanoate) (EC 6.2.1.3), no gene assigned.
- Acetyl-ACP + H+ + Malonyl-[acyl-carrier protein] => acyl carrier protein + Acetoacetyl-ACP + CO2 in the cytosol. beta-ketoacyl-ACP synthase (EC 2.3.1.41), encoded by (C1336_RS06555 or C1336_RS01640) and C1336_RS06000.
- Acetoacetyl-ACP + H+ + NADPH <=> (3R)-3-Hydroxyacyl-[acyl-carrier protein] + NADP+ in the cytosol. 3-oxoacyl-[acyl-carrier-protein] reductase (n-C4:0) (EC 1.1.1.100), encoded by (C1336_RS06030 or C1336_RS04465) or WP_002861187.1.
- (3R)-3-Hydroxyacyl-[acyl-carrier protein] => But-2-enoyl-[acyl-carrier protein] + H2O in the cytosol. 3-hydroxyacyl-[acyl-carrier-protein] dehydratase (n-C4:0) (EC 4.2.1.59), no gene assigned.
- But-2-enoyl-[acyl-carrier protein] + H+ + NADH => Butyryl-ACP (n-C4:0ACP) + NAD+ in the cytosol. enoyl-[acyl-carrier-protein] reductase (NADH) (n-C4:0) (EC 1.3.1.9), encoded by C1336_RS01235.
- Butyryl-ACP (n-C4:0ACP) + H+ + Malonyl-[acyl-carrier protein] => 3-Oxohexanoyl-[acyl-carrier protein] + acyl carrier protein + CO2 in the cytosol. 3-oxoacyl-[acyl-carrier-protein] synthase (n-C6:0) (EC 2.3.1.41), encoded by (C1336_RS06555 or C1336_RS01640) and C1336_RS06000.
- 3-Oxohexanoyl-[acyl-carrier protein] + H+ + NADPH <=> (R)-3-Hydroxyhexanoyl-[acyl-carrier protein] + NADP+ in the cytosol. 3-oxoacyl-[acyl-carrier-protein] reductase (n-C6:0) (EC 1.1.1.100), encoded by (C1336_RS04465 or C1336_RS06030) or WP_002861187.1.
- (R)-3-Hydroxyhexanoyl-[acyl-carrier protein] => H2O + trans-Hex-2-enoyl-[acyl-carrier protein] in the cytosol. 3-hydroxyacyl-[acyl-carrier-protein] dehydratase (n-C6:0) (EC 4.2.1.59), no gene assigned.
- H+ + NADH + trans-Hex-2-enoyl-[acyl-carrier protein] => Hexanoyl-ACP (n-C6:0ACP) + NAD+ in the cytosol. enoyl-[acyl-carrier-protein] reductase (NADH) (n-C6:0) (EC 1.3.1.9), encoded by C1336_RS01235.
- H+ + Hexanoyl-ACP (n-C6:0ACP) + Malonyl-[acyl-carrier protein] => 3-Oxooctanoyl-[acyl-carrier protein] + acyl carrier protein + CO2 in the cytosol. 3-oxoacyl-[acyl-carrier-protein] synthase (n-C8:0) (EC 2.3.1.41), encoded by (C1336_RS06555 or C1336_RS01640) and C1336_RS06000.
- 3-Oxooctanoyl-[acyl-carrier protein] + H+ + NADPH <=> (R)-3-Hydroxyoctanoyl-[acyl-carrier protein] + NADP+ in the cytosol. 3-oxoacyl-[acyl-carrier-protein] reductase (n-C8:0) (EC 1.1.1.100), encoded by (C1336_RS06030 or C1336_RS04465) or WP_002861187.1.
- (R)-3-Hydroxyoctanoyl-[acyl-carrier protein] => H2O + trans-Oct-2-enoyl-[acyl-carrier protein] in the cytosol. 3-hydroxyacyl-[acyl-carrier-protein] dehydratase (n-C8:0) (EC 4.2.1.59), no gene assigned.
- H+ + NADH + trans-Oct-2-enoyl-[acyl-carrier protein] => NAD+ + Octanoyl-ACP (n-C8:0ACP) in the cytosol. enoyl-[acyl-carrier-protein] reductase (NADH) (n-C8:0) (EC 1.3.1.9), encoded by C1336_RS01235.
- H+ + Malonyl-[acyl-carrier protein] + Octanoyl-ACP (n-C8:0ACP) => 3-Oxodecanoyl-[acyl-carrier protein] + acyl carrier protein + CO2 in the cytosol. 3-oxoacyl-[acyl-carrier-protein] synthase (n-C10:0) (EC 2.3.1.41), encoded by C1336_RS06000 and (C1336_RS06555 or C1336_RS01640).
- 3-Oxodecanoyl-[acyl-carrier protein] + H+ + NADPH <=> (R)-3-Hydroxydecanoyl-[acyl-carrier protein] + NADP+ in the cytosol. 3-oxoacyl-[acyl-carrier-protein] reductase (n-C10:0) (EC 1.1.1.100), encoded by (C1336_RS04465 or C1336_RS06030) or WP_002861187.1.
- (R)-3-Hydroxydecanoyl-[acyl-carrier protein] => H2O + trans-Dec-2-enoyl-[acyl-carrier protein] in the cytosol. 3-hydroxyacyl-[acyl-carrier-protein] dehydratase (n-C10:0) (EC 4.2.1.59), no gene assigned.
- H+ + NADH + trans-Dec-2-enoyl-[acyl-carrier protein] => Decanoyl-ACP (n-C10:0ACP) + NAD+ in the cytosol. enoyl-[acyl-carrier-protein] reductase (NADH) (n-C10:0) (EC 1.3.1.9), encoded by C1336_RS01235.
- Decanoyl-ACP (n-C10:0ACP) + H+ + Malonyl-[acyl-carrier protein] => 3-Oxododecanoyl-[acyl-carrier protein] + acyl carrier protein + CO2 in the cytosol. 3-oxoacyl-[acyl-carrier-protein] synthase (n-C12:0) (EC 2.3.1.41), encoded by (C1336_RS06555 or C1336_RS01640) and C1336_RS06000.
- 3-Oxododecanoyl-[acyl-carrier protein] + H+ + NADPH <=> (R)-3-Hydroxydodecanoyl-[acyl-carrier protein] + NADP+ in the cytosol. 3-oxoacyl-[acyl-carrier-protein] reductase (n-C12:0) (EC 1.1.1.100), encoded by (C1336_RS06030 or C1336_RS04465) or WP_002861187.1.
- (R)-3-Hydroxydodecanoyl-[acyl-carrier protein] => H2O + trans-Dodec-2-enoyl-[acyl-carrier protein] in the cytosol. 3-hydroxyacyl-[acyl-carrier-protein] dehydratase (n-C12:0) (EC 4.2.1.59), no gene assigned.
- H+ + NADH + trans-Dodec-2-enoyl-[acyl-carrier protein] => Dodecanoyl-ACP (n-C12:0ACP) + NAD+ in the cytosol. enoyl-[acyl-carrier-protein] reductase (NADH) (n-C12:0) (EC 1.3.1.9), encoded by C1336_RS01235.
- Dodecanoyl-ACP (n-C12:0ACP) + H+ + Malonyl-[acyl-carrier protein] => 3-Oxotetradecanoyl-[acyl-carrier protein] + acyl carrier protein + CO2 in the cytosol. 3-oxoacyl-[acyl-carrier-protein] synthase (n-C14:0) (EC 2.3.1.41), encoded by (C1336_RS06555 or C1336_RS01640) and C1336_RS06000.
- 3-Oxotetradecanoyl-[acyl-carrier protein] + H+ + NADPH <=> (R)-3-Hydroxytetradecanoyl-[acyl-carrier protein] + NADP+ in the cytosol. 3-oxoacyl-[acyl-carrier-protein] reductase (n-C14:0) (EC 1.1.1.100), encoded by (C1336_RS06030 or C1336_RS04465) or WP_002861187.1.
- (R)-3-Hydroxytetradecanoyl-[acyl-carrier protein] => H2O + trans-Tetradec-2-enoyl-[acyl-carrier protein] in the cytosol. 3-hydroxyacyl-[acyl-carrier-protein] dehydratase (n-C14:0) (EC 4.2.1.59), no gene assigned.
- H+ + NADH + trans-Tetradec-2-enoyl-[acyl-carrier protein] => Myristoyl-ACP (n-C14:0ACP) + NAD+ in the cytosol. enoyl-[acyl-carrier-protein] reductase (NADH) (n-C14:0) (EC 1.3.1.9), encoded by C1336_RS01235.
- H+ + Malonyl-[acyl-carrier protein] + Myristoyl-ACP (n-C14:0ACP) => 3-Oxohexadecanoyl-[acyl-carrier protein] + acyl carrier protein + CO2 in the cytosol. 3-oxoacyl-[acyl-carrier-protein] synthase (n-C16:0) (EC 2.3.1.41), encoded by (C1336_RS06555 or C1336_RS01640) and C1336_RS06000.
- 3-Oxohexadecanoyl-[acyl-carrier protein] + H+ + NADPH <=> R-3-hydroxypalmitoyl-[acyl-carrier protein] + NADP+ in the cytosol. 3-oxoacyl-[acyl-carrier-protein] reductase (n-C16:0) (EC 1.1.1.100), encoded by (C1336_RS04465 or C1336_RS06030) or WP_002861187.1.
- Acetoacetyl-ACP + 23 H+ + 7 Malonyl-[acyl-carrier protein] + 16 NADPH => 7 acyl carrier protein + 7 CO2 + 8 H2O + 16 NADP+ + Octadecanoyl-ACP (n-C18:0ACP) in the cytosol. Fatty acid biosynthesis (n-C18:0), no gene assigned.
- 3-Oxostearoyl-ACP + H+ + NADPH => 3-Hydroxystearoyl-ACP + NADP+ in the cytosol. Fatty Acid Synthase Polyunsaturated Fatty Acid Biosynthesis (EC 2.3.1.85), encoded by WP_002861187.1.